S50_minglc_871_04-11-2021 (andreas-wagner-uzh/community-assembly-2022): Glycolysis / Gluconeogenesis
Organism: an organism or community that the file does not name
5 reactions.
The model file names no subsystems; reactions are grouped by the subsystem or pathway that their identifiers have in BiGG, VMH, KEGG or MetaCyc, so a group may be only a fragment of its pathway.

- Glucose-1-phosphate <-> 6-O-phosphonato-alpha-D-glucopyranose in the cytosol. alpha-D-Glucose 1-phosphate 1,6-phosphomutase, no gene assigned.
- 6-O-phosphonato-alpha-D-glucopyranose <-> 6-O-phosphonato-beta-D-fructofuranose in the cytosol. RXN-6182, no gene assigned.
- H2O + 6-O-phosphonato-alpha-D-glucopyranose -> Phosphate + ALPHA-D-GLUCOSE in the cytosol. alpha-D-Glucose 6-phosphate phosphohydrolase, no gene assigned.
- Oxaloacetate + ITP -> CO2 + Phosphoenolpyruvate + IDP in the cytosol. ITP:oxaloacetate carboxy-lyase (transphosphorylating), no gene assigned.
- H2O + DPG <-> Phosphate + 3pg in the cytosol. 3-Phospho-D-glycerate 1,2-phosphomutase, no gene assigned.